agita_genomic (mishakula-group/Dechloromonas_agitata_GSM): Reactions with no subsystem (part 3 of 6)
Organism: an organism or community that the file does not name
50 reactions and 41 genes.

(continued) agitata_rxn05965_agitata_c0_agitata_c upper bound + 10 agitata_rxn05966_agitata_c0_agitata_c lower bound + 10 agitata_rxn05966_agitata_c0_agitata_c upper bound + 10 agitata_RE3511C_agitata_c lower bound + 10 agitata_HACDp_agitata_c lower bound + 10 agitata_HACDp_agitata_c upper bound + 10 agitata_rxn06038_agitata_c0_agitata_c lower bound + 10 agitata_rxn06038_agitata_c0_agitata_c upper bound + 10 agitata_RNDR4_agitata_c lower bound + 10 agitata_RNDR3_agitata_c lower bound + 10 agitata_rxn06089_agitata_c0_agitata_c lower bound + 10 agitata_rxn06089_agitata_c0_agitata_c upper bound + 10 agitata_rxn06090_agitata_c0_agitata_c upper bound + 10 agitata_rxn06096_agitata_c0_agitata_c upper bound + 10 agitata_rxn06106_agitata_c0_agitata_c upper bound + 10 agitata_rxn06108_agitata_c0_agitata_c lower bound + 10 agitata_rxn06216_agitata_c0_agitata_c lower bound + 10 agitata_rxn06216_agitata_c0_agitata_c upper bound + 10 agitata_rxn06253_agitata_c0_agitata_c upper bound + 10 agitata_rxn06256_agitata_c0_agitata_c lower bound + 10 agitata_rxn06256_agitata_c0_agitata_c upper bound + 10 agitata_TYRTRS_agitata_c lower bound + 10 agitata_TYRTRS_agitata_c upper bound + 10 agitata_rxn06300_agitata_c0_agitata_c lower bound + 10 agitata_rxn06300_agitata_c0_agitata_c upper bound + 10 agitata_rxn06306_agitata_c0_agitata_c lower bound + 10 agitata_rxn06306_agitata_c0_agitata_c upper bound + 10 agitata_rxn06312_agitata_c0_agitata_c lower bound + 10 agitata_rxn06312_agitata_c0_agitata_c upper bound + 10 agitata_rxn06347_agitata_c0_agitata_c lower bound + 10 agitata_rxn06347_agitata_c0_agitata_c upper bound + 10 agitata_RE0066C_agitata_c lower bound + 10 agitata_RE0066C_agitata_c upper bound + 10 agitata_GCCa_agitata_c lower bound + 10 agitata_GCCa_agitata_c upper bound + 10 agitata_ARGTRS_agitata_c lower bound + 10 agitata_ARGTRS_agitata_c upper bound + 10 agitata_ASPTRS_Asn_agitata_c upper bound + 10 agitata_ASNTRS_agitata_c lower bound + 10 agitata_ASNTRS_agitata_c upper bound + 10 agitata_CYSTRS_agitata_c lower bound + 10 agitata_CYSTRS_agitata_c upper bound + 10 agitata_GLNTRS_agitata_c lower bound + 10 agitata_GLNTRS_agitata_c upper bound + 10 agitata_HISTRS_agitata_c lower bound + 10 agitata_HISTRS_agitata_c upper bound + 10 agitata_LEUTRS_agitata_c lower bound + 10 agitata_LEUTRS_agitata_c upper bound + 10 agitata_METTRS_agitata_c lower bound + 10 agitata_METTRS_agitata_c upper bound + 10 agitata_PHETRS_agitata_c lower bound + 10 agitata_PHETRS_agitata_c upper bound + 10 agitata_PROTRS_agitata_c lower bound + 10 agitata_PROTRS_agitata_c upper bound + 10 agitata_SERTRS_agitata_c lower bound + 10 agitata_SERTRS_agitata_c upper bound + 10 agitata_THRTRS_agitata_c lower bound + 10 agitata_THRTRS_agitata_c upper bound + 10 agitata_VALTLh_agitata_c lower bound + 10 agitata_VALTLh_agitata_c upper bound + 10 agitata_rxn06485_agitata_c0_agitata_c lower bound + 10 agitata_rxn06485_agitata_c0_agitata_c upper bound + 10 agitata_GCCc lower bound + 10 agitata_GCCc upper bound + 10 agitata_ACACT6m_agitata_c lower bound + 10 agitata_ACACT6m_agitata_c upper bound + 10 agitata_rxn06522_agitata_c0_agitata_c upper bound + 10 agitata_GTHPDSOR_agitata_c lower bound + 10 agitata_GTHPDSOR_agitata_c upper bound + 10 agitata_rxn06556_agitata_c0_agitata_c upper bound + 10 agitata_GLUTRR_agitata_c upper bound + 10 agitata_GCCb_agitata_c upper bound + 10 agitata_rxn06624_agitata_c0_agitata_c lower bound + 10 agitata_rxn06624_agitata_c0_agitata_c upper bound + 10 agitata_rxn06630_agitata_c0_agitata_c lower bound + 10 agitata_rxn06630_agitata_c0_agitata_c upper bound + 10 agitata_rxn06641_agitata_c0_agitata_c lower bound + 10 agitata_rxn06641_agitata_c0_agitata_c upper bound + 10 agitata_BTNC_agitata_c upper bound + 10 agitata_ACCOAC_1_agitata_c upper bound + 10 agitata_rxn06698_agitata_c0_agitata_c lower bound + 10 agitata_rxn06698_agitata_c0_agitata_c upper bound + 10 agitata_U23GAAT_agitata_c lower bound + 10 agitata_UAGAAT_agitata_c upper bound + 10 agitata_rxn06774_agitata_c0_agitata_c lower bound + 10 agitata_rxn06774_agitata_c0_agitata_c upper bound + 10 agitata_HACD6_agitata_c lower bound + 10 agitata_rxn06778_agitata_c0_agitata_c lower bound + 10 agitata_rxn06778_agitata_c0_agitata_c upper bound + 10 agitata_rxn06820_agitata_c0_agitata_c lower bound + 10 agitata_rxn06820_agitata_c0_agitata_c upper bound + 10 agitata_rxn06901_agitata_c0_agitata_c lower bound + 10 agitata_rxn06901_agitata_c0_agitata_c upper bound + 10 agitata_ASPTRS_agitata_c lower bound + 10 agitata_ASPTRS_agitata_c upper bound + 10 agitata_GLUTRS_agitata_c upper bound + 10 agitata_rxn07256_agitata_c0_agitata_c lower bound + 10 agitata_rxn07256_agitata_c0_agitata_c upper bound + 10 agitata_PLA2_agitata_c lower bound + 10 agitata_PLA2_agitata_c upper bound + 10 agitata_CBPSam_agitata_c upper bound + 10 agitata_rxn07482_agitata_c0_agitata_c lower bound + 10 agitata_rxn07482_agitata_c0_agitata_c upper bound + 10 agitata_rxn07579_agitata_c0_agitata_c upper bound + 10 agitata_CODSCL5BMT_agitata_c lower bound + 10 agitata_CODSCL5BMT_agitata_c upper bound + 10 agitata_rxn07623_agitata_c0_agitata_c lower bound + 10 agitata_rxn07623_agitata_c0_agitata_c upper bound + 10 agitata_rxn07679_agitata_c0_agitata_c lower bound + 10 agitata_rxn07679_agitata_c0_agitata_c upper bound + 10 agitata_rxn07680_agitata_c0_agitata_c lower bound + 10 agitata_rxn07680_agitata_c0_agitata_c upper bound + 10 agitata_rxn07681_agitata_c0_agitata_c lower bound + 10 agitata_rxn07681_agitata_c0_agitata_c upper bound + 10 agitata_rxn07683_agitata_c0_agitata_c lower bound + 10 agitata_rxn07683_agitata_c0_agitata_c upper bound + 10 agitata_rxn07684_agitata_c0_agitata_c lower bound + 10 agitata_rxn07684_agitata_c0_agitata_c upper bound + 10 agitata_rxn07685_agitata_c0_agitata_c lower bound + 10 agitata_rxn07685_agitata_c0_agitata_c upper bound + 10 agitata_rxn07687_agitata_c0_agitata_c lower bound + 10 agitata_rxn07687_agitata_c0_agitata_c upper bound + 10 agitata_rxn07688_agitata_c0_agitata_c lower bound + 10 agitata_rxn07688_agitata_c0_agitata_c upper bound + 10 agitata_rxn07689_agitata_c0_agitata_c lower bound + 10 agitata_rxn07689_agitata_c0_agitata_c upper bound + 10 agitata_rxn07726_agitata_c0_agitata_c lower bound + 10 agitata_rxn07726_agitata_c0_agitata_c upper bound + 10 agitata_rxn07727_agitata_c0_agitata_c lower bound + 10 agitata_rxn07727_agitata_c0_agitata_c upper bound + 10 agitata_rxn07742_agitata_c0_agitata_c lower bound + 10 agitata_rxn07742_agitata_c0_agitata_c upper bound + 10 agitata_rxn07743_agitata_c0_agitata_c lower bound + 10 agitata_rxn07743_agitata_c0_agitata_c upper bound + 10 agitata_rxn07879_agitata_c0_agitata_c lower bound + 10 agitata_rxn07879_agitata_c0_agitata_c upper bound + 10 agitata_rxn07880_agitata_c0_agitata_c lower bound + 10 agitata_rxn07880_agitata_c0_agitata_c upper bound + 10 agitata_rxn07882_agitata_c0_agitata_c lower bound + 10 agitata_rxn07882_agitata_c0_agitata_c upper bound + 10 agitata_rxn07883_agitata_c0_agitata_c lower bound + 10 agitata_rxn07883_agitata_c0_agitata_c upper bound + 10 agitata_rxn07884_agitata_c0_agitata_c lower bound + 10 agitata_rxn07884_agitata_c0_agitata_c upper bound + 10 agitata_rxn07908_agitata_c0_agitata_c lower bound + 10 agitata_rxn07908_agitata_c0_agitata_c upper bound + 10 agitata_rxn07909_agitata_c0_agitata_c lower bound + 10 agitata_rxn07909_agitata_c0_agitata_c upper bound + 10 agitata_rxn07976_agitata_c0_agitata_c upper bound + 10 agitata_rxn07977_agitata_c0_agitata_c upper bound + 10 agitata_rxn07978_agitata_c0_agitata_c upper bound + 10 agitata_rxn07980_agitata_c0_agitata_c upper bound + 10 agitata_rxn07981_agitata_c0_agitata_c lower bound + 10 agitata_rxn07981_agitata_c0_agitata_c upper bound + 10 agitata_rxn07987_agitata_c0_agitata_c lower bound + 10 agitata_rxn07987_agitata_c0_agitata_c upper bound + 10 agitata_rxn07989_agitata_c0_agitata_c lower bound + 10 agitata_rxn07989_agitata_c0_agitata_c upper bound + 10 agitata_rxn07991_agitata_c0_agitata_c lower bound + 10 agitata_rxn07991_agitata_c0_agitata_c upper bound + 10 agitata_rxn07992_agitata_c0_agitata_c lower bound + 10 agitata_rxn07992_agitata_c0_agitata_c upper bound + 10 agitata_rxn07993_agitata_c0_agitata_c lower bound + 10 agitata_rxn07993_agitata_c0_agitata_c upper bound + 10 agitata_rxn07997_agitata_c0_agitata_c upper bound + 10 agitata_rxn07998_agitata_c0_agitata_c upper bound + 10 agitata_rxn08000_agitata_c0_agitata_c upper bound + 10 agitata_rxn08001_agitata_c0_agitata_c upper bound + 10 agitata_rxn08002_agitata_c0_agitata_c upper bound + 10 agitata_rxn08014_agitata_c0_agitata_c upper bound + 10 agitata_rxn08020_agitata_c0_agitata_c upper bound + 10 agitata_AACPS8_agitata_c upper bound + 10 agitata_rxn08022_agitata_c0_agitata_c upper bound + 10 agitata_rxn08043_agitata_c0_agitata_c upper bound + 10 agitata_rxn08062_c0 lower bound + 10 agitata_rxn08062_c0 upper bound + 10 agitata_AKGDH_agitata_c upper bound + 10 agitata_rxn08097_c0 upper bound + 10 agitata_rxn08111_agitata_c0_agitata_c upper bound + 10 agitata_AMMQLT8_agitata_c upper bound + 10 agitata_rxn08131_agitata_c0_agitata_c upper bound + 10 agitata_rxn08141_c0 upper bound + 10 agitata_rxn08154_c0 upper bound + 10 agitata_ASPabc upper bound + 10 agitata_rxn08168_agitata_c0_agitata_c upper bound + 10 agitata_ATPS4m lower bound + 10 agitata_ATPS4m upper bound + 10 agitata_rxn08194_agitata_c0_agitata_c lower bound + 10 agitata_rxn08194_agitata_c0_agitata_c upper bound + 10 agitata_rxn08196_c0 lower bound + 10 agitata_rxn08196_c0 upper bound + 10 agitata_CLt3_2pp lower bound + 10 agitata_CLt3_2pp upper bound + 10 agitata_rxn08239_c0 upper bound + 10 agitata_rxn08240_c0 lower bound + 10 agitata_rxn08240_c0 upper bound + 10 agitata_rxn08275_c0 lower bound + 10 agitata_rxn08275_c0 upper bound + 10 agitata_rxn08278_c0 lower bound + 10 agitata_rxn08278_c0 upper bound + 10 agitata_CYSabc2pp upper bound + 10 agitata_rxn08323_c0 lower bound + 10 agitata_rxn08323_c0 upper bound + 10 agitata_rxn08335_agitata_c0_agitata_c upper bound + 10 agitata_rxn08352_agitata_c0_agitata_c upper bound + 10 agitata_DMQMT_agitata_c lower bound + 10 agitata_DMQMT_agitata_c upper bound + 10 agitata_rxn08386_agitata_c0_agitata_c upper bound + 10 agitata_rxn08387_agitata_c0_agitata_c upper bound + 10 agitata_rxn08390_agitata_c0_agitata_c upper bound + 10 agitata_rxn08391_agitata_c0_agitata_c upper bound + 10 agitata_rxn08393_agitata_c0_agitata_c upper bound + 10 agitata_rxn08394_agitata_c0_agitata_c upper bound + 10 agitata_rxn08395_agitata_c0_agitata_c upper bound + 10 agitata_rxn08398_agitata_c0_agitata_c upper bound + 10 agitata_rxn08399_agitata_c0_agitata_c upper bound + 10 agitata_rxn08413_agitata_c0_agitata_c lower bound + 10 agitata_rxn08413_agitata_c0_agitata_c upper bound + 10 agitata_FA100ACPHi_agitata_c upper bound + 10 agitata_rxn08434_agitata_c0_agitata_c upper bound + 10 agitata_rxn08438_agitata_c0_agitata_c upper bound + 10 agitata_FACOAE100_agitata_c upper bound + 10 agitata_rxn08440_agitata_c0_agitata_c upper bound + 10 agitata_rxn08441_agitata_c0_agitata_c upper bound + 10 agitata_FACOAE180_agitata_c upper bound + 10 agitata_rxn08448_c0 upper bound + 10 agitata_rxn08449_c0 upper bound + 10 agitata_rxn08450_c0 upper bound + 10 agitata_rxn08451_c0 upper bound + 10 agitata_rxn08452_c0 upper bound + 10 agitata_rxn08453_c0 upper bound + 10 agitata_rxn08454_c0 upper bound + 10 agitata_rxn08455_c0 upper bound + 10 agitata_rxn08456_c0 upper bound + 10 agitata_rxn08457_c0 upper bound + 10 agitata_FE2DMT1 lower bound + 10 agitata_FE2DMT1 upper bound + 10 agitata_FE2t3pp upper bound + 10 agitata_rxn08498_c0 lower bound + 10 agitata_rxn08498_c0 upper bound + 10 agitata_rxn08528_agitata_c0_agitata_c upper bound + 10 agitata_rxn08535_c0 upper bound + 10 agitata_GDPDPK_agitata_c upper bound + 10 agitata_rxn08605_agitata_c0_agitata_c lower bound + 10 agitata_rxn08615_agitata_c0_agitata_c upper bound + 10 agitata_rxn08670_agitata_c0_agitata_c lower bound + 10 agitata_rxn08670_agitata_c0_agitata_c upper bound + 10 agitata_rxn08700_agitata_c0_agitata_c upper bound + 10 agitata_rxn08706_agitata_c0_agitata_c upper bound + 10 agitata_rxn08715_c0 upper bound + 10 agitata_rxn08733_agitata_c0_agitata_c lower bound + 10 agitata_rxn08733_agitata_c0_agitata_c upper bound + 10 agitata_rxn08756_agitata_c0_agitata_c upper bound + 10 agitata_rxn08764_agitata_c0_agitata_c lower bound + 10 agitata_rxn08764_agitata_c0_agitata_c upper bound + 10 agitata_KAS15_agitata_c upper bound + 10 agitata_rxn08767_agitata_c0_agitata_c upper bound + 10 agitata_LALGP_agitata_c lower bound + 10 agitata_LALGP_agitata_c upper bound + 10 agitata_LYSt2m lower bound + 10 agitata_LYSt2m upper bound + 10 agitata_LYSTRS_agitata_c lower bound + 10 agitata_LYSTRS_agitata_c upper bound + 10 agitata_rxn08892_agitata_c0_agitata_c lower bound + 10 agitata_rxn08892_agitata_c0_agitata_c upper bound + 10 agitata_rxn08893_agitata_c0_agitata_c lower bound + 10 agitata_rxn08893_agitata_c0_agitata_c upper bound + 10 agitata_rxn08894_agitata_c0_agitata_c lower bound + 10 agitata_rxn08894_agitata_c0_agitata_c upper bound + 10 agitata_rxn08900_agitata_c0_agitata_c upper bound + 10 agitata_MG2abc upper bound + 10 agitata_rxn08971_agitata_c0_agitata_c upper bound + 10 agitata_NADH16 lower bound + 10 agitata_NADH16 upper bound + 10 agitata_rxn08974_c0 upper bound + 10 agitata_rxn08975_agitata_c0_agitata_c upper bound + 10 agitata_rxn08976_agitata_c0_agitata_c upper bound + 10 agitata_rxn08989_c0 upper bound + 10 agitata_rxn08990_c0 lower bound + 10 agitata_rxn08990_c0 upper bound + 10 agitata_rxn09008_c0 lower bound + 10 agitata_rxn09008_c0 upper bound + 10 agitata_rxn09010_agitata_c0_agitata_c upper bound + 10 agitata_rxn09011_agitata_c0_agitata_c upper bound + 10 agitata_OCTDPS_agitata_c upper bound + 10 agitata_rxn09038_agitata_c0_agitata_c upper bound + 10 agitata_rxn09115_c0 upper bound + 10 agitata_rxn09140_agitata_c0_agitata_c upper bound + 10 agitata_rxn09142_agitata_c0_agitata_c upper bound + 10 agitata_rxn09145_agitata_c0_agitata_c upper bound + 10 agitata_rxn09149_agitata_c0_agitata_c upper bound + 10 agitata_rxn09158_agitata_c0_agitata_c upper bound + 10 agitata_rxn09159_agitata_c0_agitata_c upper bound + 10 agitata_rxn09171_c0 lower bound + 10 agitata_rxn09171_c0 upper bound + 10 agitata_rxn09174_agitata_c0_agitata_c lower bound + 10 agitata_rxn09174_agitata_c0_agitata_c upper bound + 10 agitata_rxn09176_agitata_c0_agitata_c upper bound + 10 agitata_PPNCL2_agitata_c upper bound + 10 agitata_rxn09179_agitata_c0_agitata_c upper bound + 10 agitata_rxn09180_agitata_c0_agitata_c upper bound + 10 agitata_rxn09197_agitata_c0_agitata_c upper bound + 10 agitata_rxn09198_agitata_c0_agitata_c upper bound + 10 agitata_rxn09199_agitata_c0_agitata_c upper bound + 10 agitata_rxn09200_agitata_c0_agitata_c upper bound + 10 agitata_rxn09201_agitata_c0_agitata_c upper bound + 10 agitata_rxn09202_agitata_c0_agitata_c upper bound + 10 agitata_rxn09203_agitata_c0_agitata_c upper bound + 10 agitata_SELCYSS_agitata_c lower bound + 10 agitata_SELCYSS_agitata_c upper bound + 10 agitata_rxn09270_c0 upper bound + 10 agitata_SUCDi_agitata_c upper bound + 10 agitata_rxn09288_agitata_c0_agitata_c upper bound + 10 agitata_rxn09295_c0 upper bound + 10 agitata_ZN2abcpp upper bound + 10 agitata_ZN2t3pp lower bound + 10 agitata_ZN2t3pp upper bound + 10 agitata_rxn09399_agitata_c0_agitata_c lower bound + 10 agitata_rxn09399_agitata_c0_agitata_c upper bound + 10 agitata_rxn09402_agitata_c0_agitata_c lower bound + 10 agitata_rxn09402_agitata_c0_agitata_c upper bound + 10 agitata_FACOAL80_agitata_c upper bound + 10 agitata_FACOAL180_agitata_c upper bound + 10 agitata_rxn09452_agitata_c0_agitata_c upper bound + 10 agitata_rxn09453_agitata_c0_agitata_c upper bound + 10 agitata_rxn09456_agitata_c0_agitata_c upper bound + 10 agitata_NTP4_agitata_c upper bound + 10 agitata_rxn09657_c0 lower bound + 10 agitata_rxn09657_c0 upper bound + 10 agitata_MALTt2 lower bound + 10 agitata_MALTt2 upper bound + 10 agitata_rxn09678_c0 lower bound + 10 agitata_rxn09678_c0 upper bound + 10 agitata_rxn09681_c0 lower bound + 10 agitata_rxn09681_c0 upper bound + 10 agitata_CYSt2r lower bound + 10 agitata_CYSt2r upper bound + 10 agitata_rxn09731_c0 lower bound + 10 agitata_rxn09882_agitata_c0_agitata_c upper bound + 10 agitata_rxn09948_agitata_c0_agitata_c upper bound + 10 agitata_rxn09952_agitata_c0_agitata_c lower bound + 10 agitata_rxn09952_agitata_c0_agitata_c upper bound + 10 agitata_rxn09953_agitata_c0_agitata_c upper bound + 10 agitata_ALDD10_agitata_c lower bound + 10 agitata_ALDD10_agitata_c upper bound + 10 agitata_rxn09958_agitata_c0_agitata_c lower bound + 10 agitata_rxn09958_agitata_c0_agitata_c upper bound + 10 agitata_rxn09960_agitata_c0_agitata_c lower bound + 10 agitata_rxn09960_agitata_c0_agitata_c upper bound + 10 agitata_rxn09972_agitata_c0_agitata_c lower bound + 10 agitata_rxn09972_agitata_c0_agitata_c upper bound + 10 agitata_rxn09973_agitata_c0_agitata_c lower bound + 10 agitata_rxn09973_agitata_c0_agitata_c upper bound + 10 agitata_rxn09974_agitata_c0_agitata_c lower bound + 10 agitata_rxn09974_agitata_c0_agitata_c upper bound + 10 agitata_ALDD8_agitata_c lower bound + 10 agitata_ALDD8_agitata_c upper bound + 10 agitata_rxn09977_agitata_c0_agitata_c lower bound + 10 agitata_rxn09977_agitata_c0_agitata_c upper bound + 10 agitata_rxn10019_agitata_c0_agitata_c lower bound + 10 agitata_rxn10019_agitata_c0_agitata_c upper bound + 10 agitata_rxn10020_agitata_c0_agitata_c lower bound + 10 agitata_rxn10020_agitata_c0_agitata_c upper bound + 10 agitata_rxn10021_agitata_c0_agitata_c lower bound + 10 agitata_rxn10021_agitata_c0_agitata_c upper bound + 10 agitata_CYOO3 upper bound + 10 agitata_rxn10053_agitata_c0_agitata_c upper bound + 10 agitata_rxn10056_agitata_c0_agitata_c upper bound + 10 agitata_rxn10057_agitata_c0_agitata_c upper bound + 10 agitata_rxn10058_agitata_c0_agitata_c upper bound + 10 agitata_rxn10059_agitata_c0_agitata_c upper bound + 10 agitata_rxn10060_agitata_c0_agitata_c upper bound + 10 agitata_rxn10091_agitata_c0_agitata_c upper bound + 10 agitata_rxn10124_c0 upper bound + 10 agitata_rxn10138_c0 upper bound + 10 agitata_rxn10232_agitata_c0_agitata_c lower bound + 10 agitata_rxn10232_agitata_c0_agitata_c upper bound + 10 agitata_rxn10233_agitata_c0_agitata_c lower bound + 10 agitata_rxn10233_agitata_c0_agitata_c upper bound + 10 agitata_rxn10234_agitata_c0_agitata_c lower bound + 10 agitata_rxn10234_agitata_c0_agitata_c upper bound + 10 agitata_rxn10235_agitata_c0_agitata_c lower bound + 10 agitata_rxn10235_agitata_c0_agitata_c upper bound + 10 agitata_rxn10236_agitata_c0_agitata_c lower bound + 10 agitata_rxn10236_agitata_c0_agitata_c upper bound + 10 agitata_rxn10237_agitata_c0_agitata_c lower bound + 10 agitata_rxn10237_agitata_c0_agitata_c upper bound + 10 agitata_rxn10344_c0 upper bound + 10 agitata_rxn10363_agitata_c0_agitata_c lower bound + 10 agitata_rxn10363_agitata_c0_agitata_c upper bound + 10 agitata_CA2abc upper bound + 10 agitata_rxn10453_c0 upper bound + 10 agitata_rxn10481_c0 upper bound + 10 agitata_rxn10506_agitata_c0_agitata_c upper bound + 10 agitata_rxn10559_c0 lower bound + 10 agitata_rxn10559_c0 upper bound + 10 agitata_rxn10578_c0 upper bound + 10 agitata_NTP2_agitata_c upper bound + 10 agitata_NTP6_agitata_c upper bound + 10 agitata_DPPS_agitata_c upper bound + 10 agitata_NAKtr lower bound + 10 agitata_NAKtr upper bound + 10 agitata_rxn10822_c0 upper bound + 10 agitata_rxn10832_c0 lower bound + 10 agitata_rxn10832_c0 upper bound + 10 agitata_rxn10883_c0 upper bound + 10 agitata_rxn10901_c0 upper bound + 10 agitata_rxn10977_c0 upper bound + 10 agitata_rxn11007_agitata_c0_agitata_c lower bound + 10 agitata_rxn11007_agitata_c0_agitata_c upper bound + 10 agitata_GLNabc upper bound + 10 agitata_rxn11132_agitata_c0_agitata_c upper bound + 10 agitata_rxn11152_agitata_c0_agitata_c lower bound + 10 agitata_rxn11152_agitata_c0_agitata_c upper bound + 10 agitata_rxn11158_c0 upper bound + 10 agitata_rxn11208_agitata_c0_agitata_c lower bound + 10 agitata_rxn11208_agitata_c0_agitata_c upper bound + 10 agitata_GLUabc upper bound + 10 agitata_rxn11245_agitata_c0_agitata_c upper bound + 10 agitata_rxn11268_c0 lower bound + 10 agitata_rxn11334_c0 lower bound + 10 agitata_rxn11334_c0 upper bound + 10 agitata_rxn11381_agitata_c0_agitata_c lower bound + 10 agitata_rxn11381_agitata_c0_agitata_c upper bound + 10 agitata_GALOR_agitata_c lower bound + 10 agitata_GALOR_agitata_c upper bound + 10 agitata_rxn11569_agitata_c0_agitata_c lower bound + 10 agitata_rxn11569_agitata_c0_agitata_c upper bound + 10 agitata_rxn11663_agitata_c0_agitata_c upper bound + 10 agitata_rxn11750_agitata_c0_agitata_c lower bound + 10 agitata_rxn11750_agitata_c0_agitata_c upper bound + 10 agitata_rxn11757_agitata_c0_agitata_c lower bound + 10 agitata_rxn11757_agitata_c0_agitata_c upper bound + 10 agitata_rxn11758_agitata_c0_agitata_c lower bound + 10 agitata_rxn11758_agitata_c0_agitata_c upper bound + 10 agitata__6MPURPRT_agitata_c lower bound + 10 agitata__6MPURPRT_agitata_c upper bound + 10 agitata__6TINS5MPOR_agitata_c lower bound + 10 agitata__6TINS5MPOR_agitata_c upper bound + 10 agitata_rxn11771_agitata_c0_agitata_c upper bound + 10 agitata__6TXAN5MPAML_agitata_c upper bound + 10 agitata_TGUAPRT_agitata_c lower bound + 10 agitata_TGUAPRT_agitata_c upper bound + 10 agitata_rxn11809_agitata_c0_agitata_c lower bound + 10 agitata_rxn11809_agitata_c0_agitata_c upper bound + 10 agitata_rxn11810_agitata_c0_agitata_c lower bound + 10 agitata_rxn11811_agitata_c0_agitata_c lower bound + 10 agitata_rxn11834_agitata_c0_agitata_c lower bound + 10 agitata_rxn11834_agitata_c0_agitata_c upper bound + 10 agitata_rxn11835_agitata_c0_agitata_c lower bound + 10 agitata_rxn11835_agitata_c0_agitata_c upper bound + 10 agitata_rxn11838_agitata_c0_agitata_c lower bound + 10 agitata_rxn11838_agitata_c0_agitata_c upper bound + 10 agitata_rxn11896_agitata_c0_agitata_c lower bound + 10 agitata_rxn11896_agitata_c0_agitata_c upper bound + 10 agitata_rxn11937_agitata_c0_agitata_c lower bound + 10 agitata_rxn11946_agitata_c0_agitata_c lower bound + 10 agitata_rxn11946_agitata_c0_agitata_c upper bound + 10 agitata_rxn11977_agitata_c0_agitata_c lower bound + 10 agitata_rxn11977_agitata_c0_agitata_c upper bound + 10 agitata_rxn12003_agitata_c0_agitata_c lower bound + 10 agitata_rxn12003_agitata_c0_agitata_c upper bound + 10 agitata_APCS_agitata_c lower bound + 10 agitata_APCS_agitata_c upper bound + 10 agitata_rxn12193_agitata_c0_agitata_c lower bound + 10 agitata_rxn12193_agitata_c0_agitata_c upper bound + 10 agitata_rxn12204_agitata_c0_agitata_c lower bound + 10 agitata_rxn12204_agitata_c0_agitata_c upper bound + 10 agitata_rxn12220_agitata_c0_agitata_c upper bound + 10 agitata_rxn12423_c0 lower bound + 10 agitata_rxn12423_c0 upper bound + 10 agitata_rxn12431_c0 lower bound + 10 agitata_rxn12431_c0 upper bound + 10 agitata_rxn12435_c0 lower bound + 10 agitata_rxn12435_c0 upper bound + 10 agitata_rxn12446_c0 lower bound + 10 agitata_rxn12446_c0 upper bound + 10 agitata_rxn12504_c0 upper bound + 10 agitata_PNTK_agitata_c upper bound + 10 agitata_PPNCL3_agitata_c upper bound + 10 agitata_rxn12554_c0 lower bound + 10 agitata_rxn12554_c0 upper bound + 10 agitata_rxn12562_c0 lower bound + 10 agitata_rxn12562_c0 upper bound + 10 agitata_rxn12574_c0 lower bound + 10 agitata_rxn12574_c0 upper bound + 10 agitata_rxn12598_c0 lower bound + 10 agitata_rxn12598_c0 upper bound + 10 agitata_rxn12633_agitata_c0_agitata_c upper bound + 10 agitata_rxn12635_agitata_c0_agitata_c upper bound + 10 agitata_rxn12637_agitata_c0_agitata_c upper bound + 10 agitata_rxn12639_agitata_c0_agitata_c upper bound + 10 agitata_rxn12641_agitata_c0_agitata_c upper bound + 10 agitata_rxn12642_agitata_c0_agitata_c upper bound + 10 agitata_rxn12643_agitata_c0_agitata_c upper bound + 10 agitata_rxn12646_agitata_c0_agitata_c upper bound + 10 agitata_THFOR2_agitata_c upper bound + 10 agitata_rxn12681_agitata_c0_agitata_c lower bound + 10 agitata_rxn12681_agitata_c0_agitata_c upper bound + 10 agitata_rxn12707_agitata_c0_agitata_c lower bound + 10 agitata_rxn12707_agitata_c0_agitata_c upper bound + 10 agitata_rxn12750_c0 upper bound + 10 agitata_rxn12767_agitata_c0_agitata_c lower bound + 10 agitata_rxn12767_agitata_c0_agitata_c upper bound + 10 agitata_rxn12768_agitata_c0_agitata_c lower bound + 10 agitata_rxn12768_agitata_c0_agitata_c upper bound + 10 agitata_rxn12769_agitata_c0_agitata_c lower bound + 10 agitata_rxn12769_agitata_c0_agitata_c upper bound + 10 agitata_rxn12770_agitata_c0_agitata_c lower bound + 10 agitata_rxn12770_agitata_c0_agitata_c upper bound + 10 agitata_rxn12771_agitata_c0_agitata_c lower bound + 10 agitata_rxn12771_agitata_c0_agitata_c upper bound + 10 agitata_rxn12811_c0 lower bound + 10 agitata_rxn12811_c0 upper bound + 10 agitata_rxn13301_c0 upper bound + 10 agitata_rxn13314_c0 upper bound + 10 agitata_rxn13360_c0 lower bound + 10 agitata_rxn13360_c0 upper bound + 10 agitata_rxn13419_agitata_c0_agitata_c lower bound + 10 agitata_rxn13419_agitata_c0_agitata_c upper bound + 10 agitata_rxn13450_agitata_c0_agitata_c lower bound + 10 agitata_rxn13450_agitata_c0_agitata_c upper bound + 10 agitata_rxn13686_c0 lower bound + 10 agitata_rxn13686_c0 upper bound + 10 agitata_CYOO upper bound + 10 agitata_CYOO2pp upper bound + 10 agitata_rxn13691_agitata_c0_agitata_c upper bound + 10 agitata_rxn13729_c0 lower bound + 10 agitata_rxn13729_c0 upper bound + 10 agitata_rxn13741_agitata_c0_agitata_c upper bound + 10 agitata_rxn13753_c0 upper bound + 10 agitata_ASO4rt2rpp lower bound + 10 agitata_ASO4rt2rpp upper bound + 10 agitata_rxn13773_agitata_c0_agitata_c lower bound + 10 agitata_rxn13773_agitata_c0_agitata_c upper bound + 10 agitata_rxn13788_agitata_c0_agitata_c upper bound + 10 agitata_rxn13794_c0 upper bound + 10 agitata_rxn13849_c0 upper bound + 10 agitata_rxn14029_agitata_c0_agitata_c lower bound + 10 agitata_rxn14029_agitata_c0_agitata_c upper bound + 10 agitata_rxn14042_agitata_c0_agitata_c lower bound + 10 agitata_rxn14042_agitata_c0_agitata_c upper bound + 10 agitata_rxn14044_agitata_c0_agitata_c lower bound + 10 agitata_rxn14044_agitata_c0_agitata_c upper bound + 10 agitata_rxn14054_agitata_c0_agitata_c lower bound + 10 agitata_rxn14054_agitata_c0_agitata_c upper bound + 10 agitata_rxn14089_agitata_c0_agitata_c lower bound + 10 agitata_rxn14089_agitata_c0_agitata_c upper bound + 10 agitata_THFOR1_agitata_c lower bound + 10 agitata_rxn14167_agitata_c0_agitata_c upper bound + 10 agitata__2AMACHYD_agitata_c upper bound + 10 agitata_rxn14246_agitata_c0_agitata_c lower bound + 10 agitata_rxn14246_agitata_c0_agitata_c upper bound + 10 agitata_rxn14274_agitata_c0_agitata_c lower bound + 10 agitata_rxn14274_agitata_c0_agitata_c upper bound + 10 agitata_rxn14311_agitata_c0_agitata_c lower bound + 10 agitata_rxn14311_agitata_c0_agitata_c upper bound + 10 agitata_rxn14359_agitata_c0_agitata_c lower bound + 10 agitata_rxn14359_agitata_c0_agitata_c upper bound + 10 agitata_rxn15003_agitata_c0_agitata_c lower bound + 10 agitata_rxn15003_agitata_c0_agitata_c upper bound + 10 agitata_rxn15004_agitata_c0_agitata_c lower bound + 10 agitata_rxn15004_agitata_c0_agitata_c upper bound + 10 agitata_rxn15005_agitata_c0_agitata_c upper bound + 10 agitata_rxn15018_agitata_c0_agitata_c upper bound + 10 agitata_rxn15020_agitata_c0_agitata_c lower bound + 10 agitata_rxn15020_agitata_c0_agitata_c upper bound + 10 agitata_rxn15021_agitata_c0_agitata_c lower bound + 10 agitata_rxn15022_agitata_c0_agitata_c upper bound + 10 agitata_rxn15023_agitata_c0_agitata_c upper bound + 10 agitata_rxn15045_agitata_c0_agitata_c lower bound + 10 agitata_rxn15045_agitata_c0_agitata_c upper bound + 10 agitata_rxn15046_agitata_c0_agitata_c lower bound + 10 agitata_rxn15046_agitata_c0_agitata_c upper bound + 10 agitata_rxn15058_agitata_c0_agitata_c upper bound + 10 agitata_rxn15059_agitata_c0_agitata_c upper bound + 10 agitata_rxn15063_agitata_c0_agitata_c upper bound + 10 agitata_rxn15064_agitata_c0_agitata_c lower bound + 10 agitata_rxn15064_agitata_c0_agitata_c upper bound + 10 agitata_rxn15065_agitata_c0_agitata_c upper bound + 10 agitata_rxn15066_agitata_c0_agitata_c upper bound + 10 agitata_rxn15072_agitata_c0_agitata_c lower bound + 10 agitata_rxn15072_agitata_c0_agitata_c upper bound + 10 agitata_rxn15081_agitata_c0_agitata_c upper bound + 10 agitata_rxn15084_agitata_c0_agitata_c upper bound + 10 agitata_rxn15094_agitata_c0_agitata_c upper bound + 10 agitata_rxn15108_agitata_c0_agitata_c upper bound + 10 agitata_rxn15114_agitata_c0_agitata_c lower bound + 10 agitata_rxn15114_agitata_c0_agitata_c upper bound + 10 agitata_rxn15115_agitata_c0_agitata_c lower bound + 10 agitata_rxn15115_agitata_c0_agitata_c upper bound + 10 agitata_rxn15116_agitata_c0_agitata_c lower bound + 10 agitata_rxn15116_agitata_c0_agitata_c upper bound + 10 agitata_rxn15118_agitata_c0_agitata_c lower bound + 10 agitata_rxn15118_agitata_c0_agitata_c upper bound + 10 agitata_rxn15123_agitata_c0_agitata_c lower bound + 10 agitata_rxn15123_agitata_c0_agitata_c upper bound + 10 agitata_rxn15148_agitata_c0_agitata_c upper bound + 10 agitata_rxn15149_agitata_c0_agitata_c upper bound + 10 agitata_rxn15150_agitata_c0_agitata_c upper bound + 10 agitata_rxn15155_agitata_c0_agitata_c upper bound + 10 agitata_rxn15166_agitata_c0_agitata_c upper bound + 10 agitata_rxn15170_agitata_c0_agitata_c lower bound + 10 agitata_rxn15171_agitata_c0_agitata_c lower bound + 10 agitata_rxn15171_agitata_c0_agitata_c upper bound + 10 agitata_rxn15172_agitata_c0_agitata_c lower bound + 10 agitata_rxn15172_agitata_c0_agitata_c upper bound + 10 agitata_rxn15173_agitata_c0_agitata_c upper bound + 10 agitata_rxn15174_agitata_c0_agitata_c upper bound + 10 agitata_rxn15175_agitata_c0_agitata_c upper bound + 10 agitata_rxn15176_agitata_c0_agitata_c upper bound + 10 agitata_rxn15180_agitata_c0_agitata_c upper bound + 10 agitata_rxn15181_agitata_c0_agitata_c upper bound + 10